One subsystem of EMBL GEMs Lactonifactor longoviformis DSM 17459, a genome-scale metabolic model of Lactonifactor longoviformis DSM 17459: 8 reactions and 8 genes.
The model file names no subsystems; reactions are grouped by the subsystem or pathway that their identifiers have in BiGG, VMH, KEGG or MetaCyc, so a group may be only a fragment of its pathway.

- Fumarate + H2O <-> L-Malate in the cytosol. Fumarase (EC 4.2.1.2), encoded by WP_072851125.1 and WP_072851127.1.
- L-Malate + NAD+ <-> H+ + NADH + Oxaloacetate in the cytosol. Malate dehydrogenase (EC 1.1.1.37), encoded by WP_072851598.1.
- Acetyl-CoA + H2O + Oxaloacetate -> Citrate + CoA + H+ in the cytosol. Citrate synthase (EC 2.3.3.3), encoded by WP_072848165.1 or WP_072852711.1.
- Citrate <-> Isocitrate in the cytosol. Aconitase (EC 4.2.1.3), encoded by WP_072850796.1.
- Cis-Aconitate + H2O <-> Isocitrate in the cytosol. Aconitase (half-reaction B, Isocitrate hydro-lyase) (EC 4.2.1.3), encoded by WP_072850796.1.
- Isocitrate + NADP+ <-> 2-Oxoglutarate + CO2 + NADPH in the cytosol. Isocitrate dehydrogenase (NADP) (EC 1.1.1.42), encoded by WP_072852715.1.
- Citrate <-> Cis-Aconitate + H2O in the cytosol. Aconitase (half-reaction A, Citrate hydro-lyase) (EC 4.2.1.3), encoded by WP_072850796.1.
- FADH2 + Fumarate -> FAD + Succinate in the cytosol. Succinate dehydrogenase (EC 1.3.5.1), encoded by WP_072848753.1.

Subsystem: Citric Acid Cycle